A KEGG organism pathway
Organism: Acinetobacter sp. ESL0695
Derived from the reference map by orthology, which does not show that the pathway is active here.
Only part of this genome's gene assignments is listed here.

Reactions
- L-Tyrosine <=> 3-(4-Hydroxyphenyl)pyruvate. L-Tyrosine + 2-Oxoglutarate <=> 3-(4-Hydroxyphenyl)pyruvate + L-Glutamate (R00734, EC 2.6.1.9). Catalysed by histidinol-phosphate aminotransferase: hisC (OZX61_02565).

The pathway described above: Novobiocin biosynthesis - Acinetobacter sp. ESL0695
KEGG pathway aces00401
Class: Metabolism > Biosynthesis of other secondary metabolites
